One subsystem of AGORA2 Lactococcus garvieae 21881, a genome-scale metabolic model of Lactococcus garvieae 21881, version 2.01: 4 reactions and 6 genes.
Reactions are grouped by the subsystem they have in other AGORA2 strains.

reaction | equation | compartment | EC | gene rule | PMID
Retinol Dehydrogenase (All-Trans) | NAD+ + All-trans-Retinol <=> H+ + NADH + All-trans-Retinal | cytoplasm | 1.1.1.1, 1.1.1.105 | LG21881_RS0104475 or WP_029346059.1 or WP_034999378.1 | -
Retinol Isomerase (11-Cis) | All-trans-Retinol <=> 11-cis-retinol | cytoplasm | 5.2.1.7 | WP_004258230.1 | -
Long-Chain-Alcohol O-Fatty-Acyltransferase | Palmitoyl-CoA (n-C16:0CoA) + 11-cis-retinol <=> 11-Cis-Retinyl-Palmitate + CoA | cytoplasm | 2.3.1.75, 2.3.1.76, 2.3.1.135 | WP_004256194.1 or LG21881_RS0110005 | -
Acyl-CoA:retinol O-acyltransferase | Acyl coenzyme A + All-trans-Retinol <=> Retinyl Ester + CoA + H+ | cytoplasm | - | WP_004256194.1 or LG21881_RS0110005 | -

Genes: WP_004256194.1, LG21881_RS0110005, LG21881_RS0104475, WP_029346059.1, WP_034999378.1, WP_004258230.1

Subsystem: Vitamin A metabolism